Cardiolipin Biosynthesis CL(i-13:0/i-13:0/18:0/i-19:0) (SMP0382548)

Organism: Homo sapiens
Category: Metabolite Pathway / Metabolic

Summary:
Cardiolipin (CL) is an important component of the inner mitochondrial membrane where it constitutes about 20% of the total lipid composition. It is essential for the optimal function of numerous enzymes that are involved in mitochondrial energy metabolism (Wikipedia). Cardiolipin biosynthesis occurs mainly in the mitochondria, but there also exists an alternative synthesis route for CDP-diacylglycerol that takes place in the endoplasmic reticulum. This second route may supplement this pathway. All membrane-localized enzymes are coloured dark green in the image. First, dihydroxyacetone phosphate (or glycerone phosphate) from glycolysis is used by the cytosolic enzyme glycerol-3-phosphate dehydrogenase [NAD(+)] to synthesize sn-glycerol 3-phosphate. Second, the mitochondrial outer membrane enzyme glycerol-3-phosphate acyltransferase esterifies an acyl-group to the sn-1 position of sn-glycerol 3-phosphate to form 1-acyl-sn-glycerol 3-phosphate (lysophosphatidic acid or LPA). Third, the enzyme 1-acyl-sn-glycerol-3-phosphate acyltransferase converts LPA into phosphatidic acid (PA or 1,2-diacyl-sn-glycerol 3-phosphate) by esterifying an acyl-group to the sn-2 position of the glycerol backbone. PA is then transferred to the inner mitochondrial membrane to continue cardiolipin synthesis. Fourth, magnesium-dependent phosphatidate cytidylyltransferase catalyzes the conversion of PA into CDP-diacylglycerol. Fifth, CDP-diacylglycerol--glycerol-3-phosphate 3-phosphatidyltransferase synthesizes phosphatidylglycerophosphate (PGP). Sixth, phosphatidylglycerophosphatase and protein-tyrosine phosphatase dephosphorylates PGP to form phosphatidylglycerol (PG). Last, cardiolipin synthase catalyzes the synthesis of cardiolipin by transferring a phosphatidyl group from a second CDP-diacylglycerol to PG. It requires a divalent metal cation cofactor.

Proteins:
Glycerol-3-phosphate dehydrogenase [NAD(+)], cytoplasmic (GPD1, P21695); 1-Acyl-sn-glycerol-3-phosphate acyltransferase epsilon (AGPAT5, Q9NUQ2); Phosphatidate cytidylyltransferase 2 (CDS2, O95674); CDP-diacylglycerol--glycerol-3-phosphate 3-phosphatidyltransferase, mitochondrial (PGS1, Q32NB8); Phosphatidylglycerophosphatase and protein-tyrosine phosphatase 1 (PTPMT1, Q8WUK0); Cardiolipin synthase (CRLS1, Q9UJA2); Glycerol-3-phosphate acyltransferase

Genes in the diagram:
GPAM

Metabolites:
CDP-DG(i-13:0/i-13:0); Coenzyme A; Cytidine monophosphate; Cytidine triphosphate; Dihydroxyacetone phosphate; Glycerol 3-phosphate; Hydrogen Ion; Isotridecanoyl-CoA; LysoPA(i-13:0/0:0); NAD; NADH; PA(i-13:0/i-13:0); PG(16:0/16:0); PGP(i-13:0/i-13:0); Phosphate; Pyrophosphate; Water

Reactions among these elements:
1. Dihydroxyacetone phosphate + NADH => Glycerol 3-phosphate + NAD; catalyst: Glycerol-3-phosphate dehydrogenase [NAD(+)], cytoplasmic (GPD1)
2. Isotridecanoyl-CoA + Glycerol 3-phosphate => Coenzyme A + LysoPA(i-13:0/0:0); catalyst: Glycerol-3-phosphate acyltransferase (GPAM)
3. LysoPA(i-13:0/0:0) + Isotridecanoyl-CoA => PA(i-13:0/i-13:0) + Coenzyme A; catalyst: 1-Acyl-sn-glycerol-3-phosphate acyltransferase epsilon (AGPAT5)
4. Cytidine triphosphate + PA(i-13:0/i-13:0) => Pyrophosphate + CDP-DG(i-13:0/i-13:0); catalyst: Phosphatidate cytidylyltransferase 2 (CDS2)
5. CDP-DG(i-13:0/i-13:0) + Glycerol 3-phosphate => PGP(i-13:0/i-13:0) + Cytidine monophosphate; catalyst: CDP-diacylglycerol--glycerol-3-phosphate 3-phosphatidyltransferase, mitochondrial (PGS1)

References:
PMID 16678169, PMID 21173190, PMID 22409430, PMID 16460752, PMID 24549054, PMID 7772607, PMID 14702039, PMID 17974005